SRR9220076.asm1 (Gibbons-Lab/2021_microbiome_course_data): Vitamin B12 and protoheme metabolism
Organism: an organism or community that the file does not name
3 reactions and 2 genes.
The model file names no subsystems; reactions are grouped by the subsystem or pathway that their identifiers have in BiGG, VMH, KEGG or MetaCyc, so a group may be only a fragment of its pathway.

reaction | equation | compartment | EC | gene rule | PMID
GDOCBIK | Adenosyl cobinamide + GTP <=> Adenosyl cobinamide phosphate + GDP + H+ | cytosol | - | k141_275_22 | -
SAMU3 | S-Adenosyl-L-methionine + 7 H+ + Uroporphyrinogen III => S-Adenosyl-L-homocysteine + Precorrin-1 | cytosol | - | k141_26_59 | -
ALMPC | S-Adenosyl-L-methionine + Precorrin-1 => S-Adenosyl-L-homocysteine + Dihydrosirohydrochlorin + 8 H+ | cytosol | - | k141_26_59 | -

Genes: k141_26_59, k141_275_22